A KEGG organism pathway
Organism: Burkholderia mayonis (Prokaryotes > Bacteria > Betaproteobacteria > Burkholderia) (part 1 of 3)
Projected from a reference pathway through KEGG orthologs, so not all of it need apply to this organism.

## Reaction sequence 1
1) Pyruvate <=> (S)-2-Acetolactate. (S)-2-Acetolactate + CO2 <=> 2 Pyruvate (R00226, EC 2.2.1.6). Catalysed by acetolactate synthase I/II/III large subunit: WS70_00755, WS70_11800, WS70_21930, WS70_26880; acetolactate synthase I/III small subunit: WS70_11795.
2) (S)-2-Acetolactate <=> 3-Hydroxy-3-methyl-2-oxobutanoic acid (R05071, EC 1.1.1.86). Catalysed by ketol-acid reductoisomerase: WS70_11790, WS70_18920.
3) 3-Hydroxy-3-methyl-2-oxobutanoic acid <=> (R)-2,3-Dihydroxy-3-methylbutanoate. (R)-2,3-Dihydroxy-3-methylbutanoate + NADP+ <=> 3-Hydroxy-3-methyl-2-oxobutanoic acid + NADPH + H+ (R04440, EC 1.1.1.86). Catalysed by ketol-acid reductoisomerase: WS70_11790, WS70_18920.
- Alternative to steps 2-3: (S)-2-Acetolactate => (R)-2,3-Dihydroxy-3-methylbutanoate. (R)-2,3-Dihydroxy-3-methylbutanoate + NADP+ <=> (S)-2-Acetolactate + NADPH + H+ (R04439, EC 1.1.1.86). Catalysed by ketol-acid reductoisomerase: WS70_11790, WS70_18920.
4) (R)-2,3-Dihydroxy-3-methylbutanoate <=> 3-Methyl-2-oxobutanoic acid. (R)-2,3-Dihydroxy-3-methylbutanoate <=> 3-Methyl-2-oxobutanoic acid + H2O (R04441, EC 4.2.1.9). Catalysed by dihydroxy-acid dehydratase: WS70_04800.
5) 3-Methyl-2-oxobutanoic acid <=> L-Valine. L-Valine + 2-Oxoglutarate <=> 3-Methyl-2-oxobutanoic acid + L-Glutamate (R01214, EC 2.6.1.42). Catalysed by branched-chain amino acid aminotransferase: WS70_03970, WS70_26445.
6) New starting compound: 2-Oxobutanoate <=> (S)-2-Aceto-2-hydroxybutanoate. Pyruvate + 2-Oxobutanoate <=> (S)-2-Aceto-2-hydroxybutanoate + CO2 (R08648, EC 2.2.1.6). Catalysed by acetolactate synthase I/II/III large subunit: WS70_00755, WS70_11800, WS70_21930, WS70_26880; acetolactate synthase I/III small subunit: WS70_11795.
7) (S)-2-Aceto-2-hydroxybutanoate <=> (R)-3-Hydroxy-3-methyl-2-oxopentanoate (R05069, EC 1.1.1.86). Catalysed by ketol-acid reductoisomerase: WS70_11790, WS70_18920.
8) (R)-3-Hydroxy-3-methyl-2-oxopentanoate <=> (R)-2,3-Dihydroxy-3-methylpentanoate. (R)-2,3-Dihydroxy-3-methylpentanoate + NADP+ <=> (R)-3-Hydroxy-3-methyl-2-oxopentanoate + NADPH + H+ (R05068, EC 1.1.1.86). Catalysed by ketol-acid reductoisomerase: WS70_11790, WS70_18920.
9) (R)-2,3-Dihydroxy-3-methylpentanoate <=> (S)-3-Methyl-2-oxopentanoic acid. (R)-2,3-Dihydroxy-3-methylpentanoate <=> (S)-3-Methyl-2-oxopentanoic acid + H2O (R05070, EC 4.2.1.9). Catalysed by dihydroxy-acid dehydratase: WS70_04800.
10) (S)-3-Methyl-2-oxopentanoic acid <=> L-Isoleucine. L-Isoleucine + 2-Oxoglutarate <=> (S)-3-Methyl-2-oxopentanoic acid + L-Glutamate (R02199, EC 2.6.1.42). Catalysed by branched-chain amino acid aminotransferase: WS70_03970, WS70_26445.

## Reaction sequence 2
1) 5-Phospho-alpha-D-ribose 1-diphosphate <=> 1-(5-Phospho-D-ribosyl)-ATP. 1-(5-Phospho-D-ribosyl)-ATP + Diphosphate <=> ATP + 5-Phospho-alpha-D-ribose 1-diphosphate (R01071, EC 2.4.2.17). Catalysed by ATP phosphoribosyltransferase: hisG (WS70_01945); ATP phosphoribosyltransferase regulatory subunit: hisZ (WS70_09180).
2) 1-(5-Phospho-D-ribosyl)-ATP <=> Phosphoribosyl-AMP. 1-(5-Phospho-D-ribosyl)-ATP + H2O <=> Phosphoribosyl-AMP + Diphosphate (R04035, EC 3.6.1.31). Catalysed by phosphoribosyl-ATP pyrophosphohydrolase: WS70_01990.
3) Phosphoribosyl-AMP <=> 5-(5-Phospho-D-ribosylaminoformimino)-1-(5-phosphoribosyl)-imidazole-4-carboxamide. Phosphoribosyl-AMP + H2O <=> 5-(5-Phospho-D-ribosylaminoformimino)-1-(5-phosphoribosyl)-imidazole-4-carboxamide (R04037, EC 3.5.4.19). Catalysed by phosphoribosyl-AMP cyclohydrolase: WS70_01985.
4) 5-(5-Phospho-D-ribosylaminoformimino)-1-(5-phosphoribosyl)-imidazole-4-carboxamide <=> N-(5'-Phospho-D-1'-ribulosylformimino)-5-amino-1-(5''-phospho-D-ribosyl)-4-imidazolecarboxamide (R04640, EC 5.3.1.16). Catalysed by phosphoribosylformimino-5-aminoimidazole carboxamide ribotide isomerase: WS70_01975.
5) N-(5'-Phospho-D-1'-ribulosylformimino)-5-amino-1-(5''-phospho-D-ribosyl)-4-imidazolecarboxamide <=> D-erythro-1-(Imidazol-4-yl)glycerol 3-phosphate. N-(5'-Phospho-D-1'-ribulosylformimino)-5-amino-1-(5''-phospho-D-ribosyl)-4-imidazolecarboxamide + L-Glutamine <=> D-erythro-1-(Imidazol-4-yl)glycerol 3-phosphate + 1-(5'-Phosphoribosyl)-5-amino-4-imidazolecarboxamide + L-Glutamate (R04558, EC 4.3.2.10). Catalysed by imidazole glycerol-phosphate synthase subunit HisF: WS70_01980; imidazole glycerol-phosphate synthase subunit HisH: hisH (WS70_01970).
6) D-erythro-1-(Imidazol-4-yl)glycerol 3-phosphate <=> 3-(Imidazol-4-yl)-2-oxopropyl phosphate. D-erythro-1-(Imidazol-4-yl)glycerol 3-phosphate <=> 3-(Imidazol-4-yl)-2-oxopropyl phosphate + H2O (R03457, EC 4.2.1.19). Catalysed by imidazoleglycerol-phosphate dehydratase: WS70_01960.
7) 3-(Imidazol-4-yl)-2-oxopropyl phosphate <=> L-Histidinol phosphate. L-Histidinol phosphate + 2-Oxoglutarate <=> 3-(Imidazol-4-yl)-2-oxopropyl phosphate + L-Glutamate (R03243, EC 2.6.1.9). Catalysed by histidinol-phosphate aminotransferase: WS70_01955, WS70_14945, WS70_22985.
8) L-Histidinol phosphate <=> L-Histidinol. L-Histidinol phosphate + H2O <=> L-Histidinol + Orthophosphate (R03013, EC 3.1.3.15). Catalysed by histidinol-phosphatase: WS70_03610.
9) L-Histidinol <=> L-Histidinal. L-Histidinol + NAD+ <=> L-Histidinal + NADH + H+ (R03012, EC 1.1.1.23). Catalysed by histidinol dehydrogenase: WS70_01950.
10) L-Histidinal <=> L-Histidine. L-Histidinal + H2O + NAD+ <=> L-Histidine + NADH + H+ (R01163, EC 1.1.1.23). Catalysed by histidinol dehydrogenase: WS70_01950.

## Reaction sequence 3
1) L-Glutamate <=> L-Glutamyl-tRNA(Glu). tRNA(Glu) + L-Glutamate + ATP <=> L-Glutamyl-tRNA(Glu) + Diphosphate + AMP (R05578, EC 6.1.1.17). Catalysed by glutamyl-tRNA synthetase: WS70_06650.
2) L-Glutamyl-tRNA(Glu) <=> (S)-4-Amino-5-oxopentanoate. L-Glutamyl-tRNA(Glu) + NADPH + H+ <=> (S)-4-Amino-5-oxopentanoate + tRNA(Glu) + NADP+ (R04109, EC 1.2.1.70). Catalysed by glutamyl-tRNA reductase: WS70_02330.
3) (S)-4-Amino-5-oxopentanoate <=> 5-Aminolevulinate. 5-Aminolevulinate <=> (S)-4-Amino-5-oxopentanoate (R02272, EC 5.4.3.8). Catalysed by glutamate-1-semialdehyde 2,1-aminomutase: WS70_10310, WS70_13175, WS70_18090.
4) 5-Aminolevulinate <=> Porphobilinogen. 2 5-Aminolevulinate <=> Porphobilinogen + 2 H2O (R00036, EC 4.2.1.24). Catalysed by porphobilinogen synthase: WS70_01725.
5) Porphobilinogen <=> Hydroxymethylbilane. 4 Porphobilinogen + H2O <=> Hydroxymethylbilane + 4 Ammonia (R00084, EC 2.5.1.61). Catalysed by hydroxymethylbilane synthase: WS70_04995.
6) Hydroxymethylbilane <=> Uroporphyrinogen III. Hydroxymethylbilane <=> Uroporphyrinogen III + H2O (R03165, EC 4.2.1.75). Catalysed by uroporphyrinogen III methyltransferase / synthase: WS70_05000.
7) Uroporphyrinogen III <=> Coproporphyrinogen III. Uroporphyrinogen III <=> Coproporphyrinogen III + 4 CO2 (R03197, EC 4.1.1.37). Catalysed by uroporphyrinogen decarboxylase: WS70_00610.
8) Coproporphyrinogen III <=> Protoporphyrinogen IX. Coproporphyrinogen III + Oxygen <=> Protoporphyrinogen IX + 2 CO2 + 2 H2O (R03220, EC 1.3.3.3). Catalysed by coproporphyrinogen III oxidase: WS70_12000. Alternatively: Coproporphyrinogen III + 2 S-Adenosyl-L-methionine <=> Protoporphyrinogen IX + 2 CO2 + 2 L-Methionine + 2 5'-Deoxyadenosine (R06895, EC 1.3.98.3). Catalysed by oxygen-independent coproporphyrinogen III oxidase: WS70_05895, WS70_13450.
9) Protoporphyrinogen IX => Protoporphyrin. Protoporphyrinogen IX + 3 Acceptor <=> Protoporphyrin + 3 Reduced acceptor (R12605, EC 1.3.99.-). Catalysed by protoporphyrinogen IX oxidase: WS70_03110.
10) Protoporphyrin <=> Heme. Protoporphyrin + Fe2+ <=> Heme + 2 H+ (R00310, EC 4.98.1.1). Catalysed by protoporphyrin/coproporphyrin ferrochelatase: WS70_03555.

## Reaction sequence 4
1) Chorismate <=> 4-Hydroxybenzoate. 4-Hydroxybenzoate + Pyruvate <=> Chorismate (R01302, EC 4.1.3.40). Catalysed by chorismate lyase: WS70_12315.
2) 4-Hydroxybenzoate + all-trans-Polyprenyl diphosphate <=> 4-Hydroxy-3-polyprenylbenzoate. all-trans-Polyprenyl diphosphate + 4-Hydroxybenzoate <=> 4-Hydroxy-3-polyprenylbenzoate + Diphosphate (R05000, EC 2.5.1.39). Catalysed by 4-hydroxybenzoate polyprenyltransferase: WS70_03450.
3) 4-Hydroxy-3-polyprenylbenzoate <=> 2-Polyprenylphenol. 2-Polyprenylphenol + CO2 <=> 4-Hydroxy-3-polyprenylbenzoate (R04985, EC 4.1.1.98). Catalysed by 4-hydroxy-3-polyprenylbenzoate decarboxylase: WS70_13305; flavin prenyltransferase: WS70_02310.
4) 2-Polyprenylphenol <=> 2-Polyprenyl-6-hydroxyphenol. 2-Polyprenylphenol + NADPH + H+ + Oxygen <=> 2-Polyprenyl-6-hydroxyphenol + NADP+ + H2O (R08768, EC 1.14.13.240). Catalysed by 2-polyprenylphenol 6-hydroxylase: WS70_02400.
5) 2-Polyprenyl-6-hydroxyphenol <=> 2-Polyprenyl-6-methoxyphenol. 2-Polyprenyl-6-hydroxyphenol + S-Adenosyl-L-methionine <=> 2-Polyprenyl-6-methoxyphenol + S-Adenosyl-L-homocysteine (R08769, EC 2.1.1.222). Catalysed by 2-polyprenyl-6-hydroxyphenyl methylase / 3-demethylubiquinone-9 3-methyltransferase: WS70_12665.
6) 2-Polyprenyl-6-methoxyphenol <=> 2-Methoxy-6-all-trans-polyprenyl-1,4-benzoquinol. 2-Polyprenyl-6-methoxyphenol + Oxygen <=> 2-Methoxy-6-all-trans-polyprenyl-1,4-benzoquinol + H2O (R12658, EC 1.14.13.-). Catalysed by 2-octaprenyl-6-methoxyphenol hydroxylase: WS70_03275.
7) 2-Methoxy-6-all-trans-polyprenyl-1,4-benzoquinol <=> 5-Methoxy-2-methyl-3-(all-trans-polyprenyl)benzene-1,4-diol. S-Adenosyl-L-methionine + 2-Methoxy-6-all-trans-polyprenyl-1,4-benzoquinol <=> S-Adenosyl-L-homocysteine + 5-Methoxy-2-methyl-3-(all-trans-polyprenyl)benzene-1,4-diol (R09737, EC 2.1.1.201). Catalysed by demethylmenaquinone methyltransferase / 2-methoxy-6-polyprenyl-1,4-benzoquinol methylase: WS70_14555.
8) 5-Methoxy-2-methyl-3-(all-trans-polyprenyl)benzene-1,4-diol <=> 3-Demethylubiquinol. 5-Methoxy-2-methyl-3-(all-trans-polyprenyl)benzene-1,4-diol + Reduced acceptor + Oxygen <=> 3-Demethylubiquinol + Acceptor + H2O (R12067, EC 1.14.99.60). Catalysed by 3-demethoxyubiquinol 3-hydroxylase: WS70_02550.
9) 3-Demethylubiquinol <=> Ubiquinol. S-Adenosyl-L-methionine + 3-Demethylubiquinol <=> S-Adenosyl-L-homocysteine + Ubiquinol (R12657, EC 2.1.1.64). Catalysed by 2-polyprenyl-6-hydroxyphenyl methylase / 3-demethylubiquinone-9 3-methyltransferase: WS70_12665.

## Reaction sequence 5
1) D-Glyceraldehyde 3-phosphate + Pyruvate <=> 1-Deoxy-D-xylulose 5-phosphate. Pyruvate + D-Glyceraldehyde 3-phosphate <=> 1-Deoxy-D-xylulose 5-phosphate + CO2 (R05636, EC 2.2.1.7). Catalysed by 1-deoxy-D-xylulose-5-phosphate synthase: WS70_21995, WS70_26235.
2) 1-Deoxy-D-xylulose 5-phosphate <=> 2-C-Methyl-D-erythritol 4-phosphate. 2-C-Methyl-D-erythritol 4-phosphate + NADP+ <=> 1-Deoxy-D-xylulose 5-phosphate + NADPH + H+ (R05688, EC 1.1.1.267). Catalysed by 1-deoxy-D-xylulose-5-phosphate reductoisomerase: WS70_06900.
3) 2-C-Methyl-D-erythritol 4-phosphate <=> 4-(Cytidine 5'-diphospho)-2-C-methyl-D-erythritol. 2-C-Methyl-D-erythritol 4-phosphate + CTP <=> 4-(Cytidine 5'-diphospho)-2-C-methyl-D-erythritol + Diphosphate (R05633, EC 2.7.7.60). Catalysed by 2-C-methyl-D-erythritol 4-phosphate cytidylyltransferase: WS70_07220.
4) 4-(Cytidine 5'-diphospho)-2-C-methyl-D-erythritol <=> 2-Phospho-4-(cytidine 5'-diphospho)-2-C-methyl-D-erythritol. 4-(Cytidine 5'-diphospho)-2-C-methyl-D-erythritol + ATP <=> 2-Phospho-4-(cytidine 5'-diphospho)-2-C-methyl-D-erythritol + ADP (R05634, EC 2.7.1.148). Catalysed by 4-diphosphocytidyl-2-C-methyl-D-erythritol kinase: ipk (WS70_14920).
5) 2-Phospho-4-(cytidine 5'-diphospho)-2-C-methyl-D-erythritol <=> 2-C-Methyl-D-erythritol 2,4-cyclodiphosphate. 2-Phospho-4-(cytidine 5'-diphospho)-2-C-methyl-D-erythritol <=> 2-C-Methyl-D-erythritol 2,4-cyclodiphosphate + CMP (R05637, EC 4.6.1.12). Catalysed by 2-C-methyl-D-erythritol 2,4-cyclodiphosphate synthase: WS70_07225.
6) 2-C-Methyl-D-erythritol 2,4-cyclodiphosphate <=> 1-Hydroxy-2-methyl-2-butenyl 4-diphosphate. 2-C-Methyl-D-erythritol 2,4-cyclodiphosphate + 2 Reduced ferredoxin <=> 1-Hydroxy-2-methyl-2-butenyl 4-diphosphate + H2O + 2 Oxidized ferredoxin (R08689, EC 1.17.7.1). Catalysed by (E)-4-hydroxy-3-methylbut-2-enyl-diphosphate synthase: ispG (WS70_09230). Alternatively: 1-Hydroxy-2-methyl-2-butenyl 4-diphosphate + H2O + Oxidized flavodoxin <=> 2-C-Methyl-D-erythritol 2,4-cyclodiphosphate + Reduced flavodoxin (R10859, EC 1.17.7.3). Catalysed by (E)-4-hydroxy-3-methylbut-2-enyl-diphosphate synthase: ispG.
7) 1-Hydroxy-2-methyl-2-butenyl 4-diphosphate <=> Isopentenyl diphosphate. 1-Hydroxy-2-methyl-2-butenyl 4-diphosphate + 2 Reduced ferredoxin + 2 H+ <=> Isopentenyl diphosphate + 2 Oxidized ferredoxin + H2O (R05884, EC 1.17.7.4). Catalysed by 4-hydroxy-3-methylbut-2-en-1-yl diphosphate reductase: ispH (WS70_04635), WS70_18140.
8) Isopentenyl diphosphate <=> Dimethylallyl diphosphate (R01123, EC 5.3.3.2). Catalysed by isopentenyl-diphosphate Delta-isomerase: WS70_08615.

## Reaction sequence 6
1) Chorismate <=> 4-Hydroxybenzoate. Reaction R01302 (WS70_12315), as in step 1 of reaction sequence 4.
2) 4-Hydroxybenzoate + all-trans-Polyprenyl diphosphate <=> 4-Hydroxy-3-polyprenylbenzoate. Reaction R05000 (WS70_03450), as in step 2 of reaction sequence 4.
3) 4-Hydroxy-3-polyprenylbenzoate <=> 2-Polyprenylphenol. Reaction R04985 (WS70_13305, WS70_02310), as in step 3 of reaction sequence 4.
4) 2-Polyprenylphenol <=> 2-Polyprenyl-6-hydroxyphenol. 2-Polyprenylphenol + Prephenate + Acceptor <=> 2-Polyprenyl-6-hydroxyphenol + Phenylpyruvate + CO2 + Reduced acceptor (R13439, EC 1.97.1.15). Catalysed by 2-(all-trans-polyprenyl)phenol 6-hydroxylase (prephenate) UbiU: WS70_05915; 2-(all-trans-polyprenyl)phenol 6-hydroxylase (prephenate) UbiV: WS70_05920.
5) 2-Polyprenyl-6-hydroxyphenol <=> 2-Polyprenyl-6-methoxyphenol. Reaction R08769 (WS70_12665), as in step 5 of reaction sequence 4.
6) 2-Polyprenyl-6-methoxyphenol <=> 2-Methoxy-6-all-trans-polyprenyl-1,4-benzoquinol. 2-Polyprenyl-6-methoxyphenol + Prephenate + Acceptor <=> 2-Methoxy-6-all-trans-polyprenyl-1,4-benzoquinol + Phenylpyruvate + CO2 + Reduced acceptor (R13440, EC 1.97.1.15). Catalysed by 2-(all-trans-polyprenyl)phenol 6-hydroxylase (prephenate) UbiU: WS70_05915; 2-(all-trans-polyprenyl)phenol 6-hydroxylase (prephenate) UbiV: WS70_05920.
7) 2-Methoxy-6-all-trans-polyprenyl-1,4-benzoquinol <=> 5-Methoxy-2-methyl-3-(all-trans-polyprenyl)benzene-1,4-diol. Reaction R09737 (WS70_14555), as in step 7 of reaction sequence 4.
8) 5-Methoxy-2-methyl-3-(all-trans-polyprenyl)benzene-1,4-diol <=> 3-Demethylubiquinol. 5-Methoxy-2-methyl-3-(all-trans-polyprenyl)benzene-1,4-diol + Prephenate + Acceptor <=> 3-Demethylubiquinol + Phenylpyruvate + CO2 + Reduced acceptor (R13441, EC 1.97.1.15). Catalysed by 2-(all-trans-polyprenyl)phenol 6-hydroxylase (prephenate) UbiU: WS70_05915; 2-(all-trans-polyprenyl)phenol 6-hydroxylase (prephenate) UbiV: WS70_05920.
9) 3-Demethylubiquinol <=> Ubiquinol. Reaction R12657 (WS70_12665), as in step 9 of reaction sequence 4.

## Reaction sequence 7
1) Phosphoenolpyruvate + D-Erythrose 4-phosphate <=> 2-Dehydro-3-deoxy-D-arabino-heptonate 7-phosphate. Phosphoenolpyruvate + D-Erythrose 4-phosphate + H2O <=> 2-Dehydro-3-deoxy-D-arabino-heptonate 7-phosphate + Orthophosphate (R01826, EC 2.5.1.54). Catalysed by 3-deoxy-7-phosphoheptulonate synthase: WS70_01295, WS70_03515, WS70_08495, WS70_24220, WS70_27205.
2) 2-Dehydro-3-deoxy-D-arabino-heptonate 7-phosphate <=> 3-Dehydroquinate. 2-Dehydro-3-deoxy-D-arabino-heptonate 7-phosphate <=> 3-Dehydroquinate + Orthophosphate (R03083, EC 4.2.3.4). Catalysed by 3-dehydroquinate synthase: WS70_01805.
3) 3-Dehydroquinate <=> 3-Dehydroshikimate. 3-Dehydroquinate <=> 3-Dehydroshikimate + H2O (R03084, EC 4.2.1.10). Catalysed by 3-dehydroquinate dehydratase II: WS70_02865, WS70_19195.
4) 3-Dehydroshikimate <=> Shikimate. Shikimate + NADP+ <=> 3-Dehydroshikimate + NADPH + H+ (R02413, EC 1.1.1.25). Catalysed by shikimate dehydrogenase: aroE (WS70_02895).
5) Shikimate <=> Shikimate 3-phosphate. ATP + Shikimate <=> ADP + Shikimate 3-phosphate (R02412, EC 2.7.1.71). Catalysed by shikimate kinase: WS70_01800.
6) Shikimate 3-phosphate <=> 5-O-(1-Carboxyvinyl)-3-phosphoshikimate. Phosphoenolpyruvate + Shikimate 3-phosphate <=> Orthophosphate + 5-O-(1-Carboxyvinyl)-3-phosphoshikimate (R03460, EC 2.5.1.19). Catalysed by 3-phosphoshikimate 1-carboxyvinyltransferase: WS70_12635.
7) 5-O-(1-Carboxyvinyl)-3-phosphoshikimate <=> Chorismate. 5-O-(1-Carboxyvinyl)-3-phosphoshikimate <=> Chorismate + Orthophosphate (R01714, EC 4.2.3.5). Catalysed by chorismate synthase: WS70_10015.

## Reaction sequence 8
1) Chorismate <=> Anthranilate. Chorismate + Ammonia <=> Anthranilate + Pyruvate + H2O (R00985, EC 4.1.3.27). Catalysed by anthranilate synthase component I: WS70_02445; anthranilate synthase component II: WS70_02440. Alternatively: Chorismate + L-Glutamine <=> Anthranilate + Pyruvate + L-Glutamate (R00986, EC 4.1.3.27). Catalysed by anthranilate synthase component I: WS70_02445; anthranilate synthase component II: WS70_02440.
2) Anthranilate <=> N-(5-Phospho-D-ribosyl)anthranilate. N-(5-Phospho-D-ribosyl)anthranilate + Diphosphate <=> Anthranilate + 5-Phospho-alpha-D-ribose 1-diphosphate (R01073, EC 2.4.2.18). Catalysed by anthranilate phosphoribosyltransferase: trpD (WS70_02435).
3) N-(5-Phospho-D-ribosyl)anthranilate <=> 1-(2-Carboxyphenylamino)-1-deoxy-D-ribulose 5-phosphate (R03509, EC 5.3.1.24). Catalysed by phosphoribosylanthranilate isomerase: WS70_25925.
4) 1-(2-Carboxyphenylamino)-1-deoxy-D-ribulose 5-phosphate <=> Indoleglycerol phosphate. 1-(2-Carboxyphenylamino)-1-deoxy-D-ribulose 5-phosphate <=> Indoleglycerol phosphate + CO2 + H2O (R03508, EC 4.1.1.48). Catalysed by indole-3-glycerol phosphate synthase: trpC (WS70_02430).
5) Indoleglycerol phosphate <=> L-Tryptophan. L-Serine + Indoleglycerol phosphate <=> L-Tryptophan + D-Glyceraldehyde 3-phosphate + H2O (R02722, EC 4.2.1.20). Catalysed by tryptophan synthase alpha chain: WS70_25910; tryptophan synthase beta chain: WS70_25920.

## Reaction sequence 9
1) Acetyl-CoA + Oxaloacetate <=> Citrate. Citrate + CoA <=> Acetyl-CoA + H2O + Oxaloacetate (R00351, EC 2.3.3.1, 2.3.3.5). Catalysed by citrate synthase: WS70_04440, gltA (WS70_26000); 2-methylcitrate synthase: WS70_18420.
2) Citrate <=> cis-Aconitate. Citrate <=> cis-Aconitate + H2O (R01325, EC 4.2.1.3). Catalysed by aconitate hydratase: acnA (WS70_26055).
3) cis-Aconitate <=> Isocitrate. Isocitrate <=> cis-Aconitate + H2O (R01900, EC 4.2.1.3). Catalysed by aconitate hydratase: acnA.
4) Isocitrate <=> Glyoxylate. Isocitrate <=> Succinate + Glyoxylate (R00479, EC 4.1.3.1). Catalysed by isocitrate/methylisocitrate lyase: WS70_06725.
5) Acetyl-CoA + Glyoxylate <=> (S)-Malate. (S)-Malate + CoA <=> Acetyl-CoA + H2O + Glyoxylate (R00472, EC 2.3.3.9). Catalysed by malate synthase: WS70_06705, WS70_19180.
6) (S)-Malate <=> Oxaloacetate. (S)-Malate + NAD+ <=> Oxaloacetate + NADH + H+ (R00342, EC 1.1.1.37). Catalysed by malate dehydrogenase: WS70_26035.

## Reaction sequence 10
1) L-Aspartate <=> 4-Phospho-L-aspartate. ATP + L-Aspartate <=> ADP + 4-Phospho-L-aspartate (R00480, EC 2.7.2.4). Catalysed by aspartate kinase: WS70_06560.
2) 4-Phospho-L-aspartate <=> L-Aspartate 4-semialdehyde. L-Aspartate 4-semialdehyde + Orthophosphate + NADP+ <=> 4-Phospho-L-aspartate + NADPH + H+ (R02291, EC 1.2.1.11). Catalysed by aspartate-semialdehyde dehydrogenase: WS70_25940.
3) L-Aspartate 4-semialdehyde <=> L-Homoserine. L-Homoserine + NAD+ <=> L-Aspartate 4-semialdehyde + NADH + H+ (R01773, EC 1.1.1.3). Catalysed by homoserine dehydrogenase: WS70_07780. Alternatively: L-Homoserine + NADP+ <=> L-Aspartate 4-semialdehyde + NADPH + H+ (R01775, EC 1.1.1.3). Catalysed by homoserine dehydrogenase: WS70_07780.
4) L-Homoserine <=> O-Phospho-L-homoserine. ATP + L-Homoserine <=> ADP + O-Phospho-L-homoserine (R01771, EC 2.7.1.39). Catalysed by homoserine kinase type II: WS70_26320.
5) O-Phospho-L-homoserine <=> L-Threonine. O-Phospho-L-homoserine + H2O <=> L-Threonine + Orthophosphate (R01466, EC 4.2.3.1). Catalysed by threonine synthase: WS70_07785.

## Reaction sequence 11
1) L-Valine <=> 3-Methyl-2-oxobutanoic acid. Reaction R01214 (WS70_03970, WS70_26445), as in step 5 of reaction sequence 1.
2) 3-Methyl-2-oxobutanoic acid <=> 2-Dehydropantoate. 5,10-Methylenetetrahydrofolate + 3-Methyl-2-oxobutanoic acid + H2O <=> Tetrahydrofolate + 2-Dehydropantoate (R01226, EC 2.1.2.11). Catalysed by 3-methyl-2-oxobutanoate hydroxymethyltransferase: panB (WS70_03590).
3) 2-Dehydropantoate <=> (R)-Pantoate. (R)-Pantoate + NADP+ <=> 2-Dehydropantoate + NADPH + H+ (R02472, EC 1.1.1.169). Catalysed by 2-dehydropantoate 2-reductase: WS70_04210, WS70_04415, WS70_07325.
4) New starting compound: L-Aspartate <=> beta-Alanine. L-Aspartate <=> beta-Alanine + CO2 (R00489, EC 4.1.1.11). Catalysed by aspartate 1-decarboxylase: WS70_04900.
5) (R)-Pantoate + beta-Alanine <=> Pantothenate. ATP + (R)-Pantoate + beta-Alanine <=> AMP + Diphosphate + Pantothenate (R02473, EC 6.3.2.1). Catalysed by pantoate--beta-alanine ligase: WS70_04905.

## Reaction sequence 12
1) 3-Methyl-2-oxobutanoic acid + Acetyl-CoA <=> alpha-Isopropylmalate. alpha-Isopropylmalate + CoA <=> Acetyl-CoA + 3-Methyl-2-oxobutanoic acid + H2O (R01213, EC 2.3.3.13). Catalysed by 2-isopropylmalate synthase: WS70_11775, WS70_15000.
2) alpha-Isopropylmalate <=> (2R,3S)-3-Isopropylmalate. alpha-Isopropylmalate <=> 2-Isopropylmaleate + H2O (R03968, EC 4.2.1.33). Catalysed by 3-isopropylmalate/(R)-2-methylmalate dehydratase large subunit: WS70_25965; 3-isopropylmalate/(R)-2-methylmalate dehydratase small subunit: WS70_25955. Then: (2R,3S)-3-Isopropylmalate <=> 2-Isopropylmaleate + H2O (R04001, EC 4.2.1.33). Catalysed by 3-isopropylmalate/(R)-2-methylmalate dehydratase large subunit: WS70_25965; 3-isopropylmalate/(R)-2-methylmalate dehydratase small subunit: WS70_25955.
3) (2R,3S)-3-Isopropylmalate => 4-Methyl-2-oxopentanoate. (2R,3S)-3-Isopropylmalate + NAD+ <=> (2S)-2-Isopropyl-3-oxosuccinate + NADH + H+ (R04426, EC 1.1.1.85). Catalysed by 3-isopropylmalate dehydrogenase: WS70_25950. Then: 4-Methyl-2-oxopentanoate + CO2 <=> (2S)-2-Isopropyl-3-oxosuccinate (R01652). Non-enzymatic.

## Reaction sequence 13
1) L-Tryptophan <=> 7-Chloro-L-tryptophan. L-Tryptophan + FADH2 + Cl- + Oxygen + H+ <=> 7-Chloro-L-tryptophan + FAD + 2 H2O (R09570, EC 1.14.19.9). Catalysed by tryptophan 7-halogenase: WS70_23855.
2) 7-Chloro-L-tryptophan <=> Monodechloroaminopyrrolnitrin. 7-Chloro-L-tryptophan + Oxygen <=> Monodechloroaminopyrrolnitrin + CO2 + 2 H2O (R11105). Catalysed by monodechloroaminopyrrolnitrin synthase: WS70_23850.
3) Monodechloroaminopyrrolnitrin <=> Aminopyrrolnitrin. Monodechloroaminopyrrolnitrin + FADH2 + Cl- + Oxygen + H+ <=> Aminopyrrolnitrin + FAD + 2 H2O (R11106, EC 1.14.19.-). Catalysed by tetracycline 7-halogenase / FADH2 O2-dependent halogenase: WS70_23845.
4) Aminopyrrolnitrin <=> Pyrrolnitrin. Aminopyrrolnitrin + 2 NADPH + 2 Oxygen + 2 H+ <=> Pyrrolnitrin + 2 NADP+ + 2 H2O (R11107, EC 1.14.13.-). Catalysed by aminopyrrolnitrin oxygenase: WS70_23840.

## Reaction sequence 14
1) D-Glucose 1-phosphate <=> dTDP-glucose. dTTP + D-Glucose 1-phosphate <=> Diphosphate + dTDP-glucose (R02328, EC 2.7.7.24). Catalysed by glucose-1-phosphate thymidylyltransferase: WS70_13685.
2) dTDP-glucose <=> dTDP-4-oxo-6-deoxy-D-glucose. dTDP-glucose <=> dTDP-4-oxo-6-deoxy-D-glucose + H2O (R06513, EC 4.2.1.46). Catalysed by dTDP-glucose 4,6-dehydratase: WS70_13690.
3) dTDP-4-oxo-6-deoxy-D-glucose <=> dTDP-4-dehydro-beta-L-rhamnose (R06514, EC 5.1.3.13). Catalysed by dTDP-4-dehydrorhamnose 3,5-epimerase: WS70_13680.
4) dTDP-4-dehydro-beta-L-rhamnose <=> dTDP-L-rhamnose. dTDP-L-rhamnose + NADP+ <=> dTDP-4-dehydro-beta-L-rhamnose + NADPH + H+ (R02777, EC 1.1.1.133). Catalysed by dTDP-4-dehydrorhamnose reductase: WS70_13675.

## Reaction sequence 15
1) Chorismate <=> Prephenate (R01715, EC 5.4.99.5). Catalysed by chorismate mutase: WS70_12845; chorismate mutase / prephenate dehydratase: WS70_12640.
2) Prephenate <=> Phenylpyruvate. Prephenate <=> Phenylpyruvate + H2O + CO2 (R01373, EC 4.2.1.51, 4.2.1.91). Catalysed by cyclohexadienyl dehydratase: WS70_00605; chorismate mutase / prephenate dehydratase: WS70_12640.
3) Phenylpyruvate <=> L-Phenylalanine. L-Phenylalanine + 2-Oxoglutarate <=> Phenylpyruvate + L-Glutamate (R00694, EC 2.6.1.57, 2.6.1.9). Catalysed by histidinol-phosphate aminotransferase: WS70_01955, WS70_14945, WS70_22985; aromatic-amino-acid transaminase: WS70_19320, WS70_21340, WS70_28160.

## Reaction sequence 16
1) L-Serine <=> O-Acetyl-L-serine. L-Serine + Acetyl-CoA <=> O-Acetyl-L-serine + CoA (R00586, EC 2.3.1.30). Catalysed by serine O-acetyltransferase: WS70_06515, WS70_17875.
2) O-Acetyl-L-serine + Hydrogen sulfide <=> L-Cysteine. O-Acetyl-L-serine + Hydrogen sulfide <=> L-Cysteine + Acetate (R00897, EC 2.5.1.47). Catalysed by cysteine synthase: WS70_19905, WS70_22575.

## Reaction sequence 17 (genes listed for only part of it)
1) Dimethylallyl diphosphate + Isopentenyl diphosphate <=> Geranyl diphosphate. Dimethylallyl diphosphate + Isopentenyl diphosphate <=> Diphosphate + Geranyl diphosphate (R01658, EC 2.5.1.1). Catalysed by farnesyl diphosphate synthase: WS70_26240.
2) Geranyl diphosphate + Isopentenyl diphosphate <=> trans,trans-Farnesyl diphosphate. Geranyl diphosphate + Isopentenyl diphosphate <=> Diphosphate + trans,trans-Farnesyl diphosphate (R02003, EC 2.5.1.10). Catalysed by farnesyl diphosphate synthase: WS70_26240.
3) trans,trans-Farnesyl diphosphate + Isopentenyl diphosphate <=> Geranylgeranyl diphosphate. Reaction R02061. No gene is listed for this step.

## Reaction sequence 18 (genes listed for only part of it)
1) GTP <=> 2,5-Diamino-6-(5-phospho-D-ribosylamino)pyrimidin-4(3H)-one. GTP + 4 H2O <=> Formate + 2,5-Diamino-6-(5-phospho-D-ribosylamino)pyrimidin-4(3H)-one + 2 Orthophosphate (R00425, EC 3.5.4.25). Catalysed by GTP cyclohydrolase II: WS70_21830, WS70_23200; 3,4-dihydroxy 2-butanone 4-phosphate synthase / GTP cyclohydrolase II: WS70_13280.
2) 2,5-Diamino-6-(5-phospho-D-ribosylamino)pyrimidin-4(3H)-one <=> 5-Amino-6-(5'-phosphoribosylamino)uracil. 2,5-Diamino-6-(5-phospho-D-ribosylamino)pyrimidin-4(3H)-one + H2O <=> 5-Amino-6-(5'-phosphoribosylamino)uracil + Ammonia (R03459, EC 3.5.4.26). Catalysed by diaminohydroxyphosphoribosylaminopyrimidine deaminase / 5-amino-6-(5-phosphoribosylamino)uracil reductase: WS70_13180.
3) 5-Amino-6-(5'-phosphoribosylamino)uracil <=> 5-Amino-6-(5'-phospho-D-ribitylamino)uracil. 5-Amino-6-(5'-phospho-D-ribitylamino)uracil + NADP+ <=> 5-Amino-6-(5'-phosphoribosylamino)uracil + NADPH + H+ (R03458, EC 1.1.1.193). Catalysed by diaminohydroxyphosphoribosylaminopyrimidine deaminase / 5-amino-6-(5-phosphoribosylamino)uracil reductase: WS70_13180.
4) 5-Amino-6-(5'-phospho-D-ribitylamino)uracil <=> 5-Amino-6-(1-D-ribitylamino)uracil. Reaction R07280. No gene is listed for this step.
5) New starting compound: D-Ribulose 5-phosphate <=> L-3,4-Dihydroxybutan-2-one 4-phosphate. D-Ribulose 5-phosphate <=> L-3,4-Dihydroxybutan-2-one 4-phosphate + Formate (R07281, EC 4.1.99.12). Catalysed by 3,4-dihydroxy 2-butanone 4-phosphate synthase: WS70_14345; 3,4-dihydroxy 2-butanone 4-phosphate synthase / GTP cyclohydrolase II: WS70_13280.
6) 5-Amino-6-(1-D-ribitylamino)uracil + L-3,4-Dihydroxybutan-2-one 4-phosphate <=> 6,7-Dimethyl-8-(D-ribityl)lumazine. 5-Amino-6-(1-D-ribitylamino)uracil + L-3,4-Dihydroxybutan-2-one 4-phosphate <=> 6,7-Dimethyl-8-(D-ribityl)lumazine + 2 H2O + Orthophosphate (R04457, EC 2.5.1.78). Catalysed by 6,7-dimethyl-8-ribityllumazine synthase: WS70_13285, WS70_24285.
7) 6,7-Dimethyl-8-(D-ribityl)lumazine <=> Riboflavin. 2 6,7-Dimethyl-8-(D-ribityl)lumazine <=> Riboflavin + 5-Amino-6-(1-D-ribitylamino)uracil (R00066, EC 2.5.1.9). Catalysed by riboflavin synthase: WS70_13185.
8) Riboflavin <=> FMN. ATP + Riboflavin <=> ADP + FMN (R00549, EC 2.7.1.26). Catalysed by riboflavin kinase / FMN adenylyltransferase: WS70_04575.
9) FMN <=> FAD. ATP + FMN <=> Diphosphate + FAD (R00161, EC 2.7.7.2). Catalysed by riboflavin kinase / FMN adenylyltransferase: WS70_04575.

## Reaction sequence 19
1) L-Aspartate <=> 4-Phospho-L-aspartate. Reaction R00480 (WS70_06560), as in step 1 of reaction sequence 10.
2) 4-Phospho-L-aspartate <=> L-Aspartate 4-semialdehyde. Reaction R02291 (WS70_25940), as in step 2 of reaction sequence 10.
3) L-Aspartate 4-semialdehyde <=> (2S,4S)-4-Hydroxy-2,3,4,5-tetrahydrodipicolinate. L-Aspartate 4-semialdehyde + Pyruvate <=> (2S,4S)-4-Hydroxy-2,3,4,5-tetrahydrodipicolinate + H2O (R10147, EC 4.3.3.7). Catalysed by 4-hydroxy-tetrahydrodipicolinate synthase: WS70_06445, WS70_15710.

Name of this pathway: Biosynthesis of secondary metabolites - Burkholderia mayonis
KEGG pathway buu01110
Class: Pathway map
